One subsystem of SRR9206453.asm1 (Gibbons-Lab/2021_microbiome_course_data), a genome-scale metabolic model of an organism or community that the file does not name: 5 reactions and 6 genes.
The model file names no subsystems; reactions are grouped by the subsystem or pathway that their identifiers have in BiGG, VMH, KEGG or MetaCyc, so a group may be only a fragment of its pathway.

1. Acyl-CoA dehydrogenase (butanoyl-CoA), EC 1.3.1.44, 1.3.1.9, 1.3.99.2
   Crotonoyl-CoA + H+ + NADH -> Butanoyl-CoA + NAD+  (cytosol)
   Genes: k141_33_154

2. Acyl-CoA dehydrogenase (hexanoyl-CoA), EC 1.3.1.44
   H+ + Trans-Hex-2-enoyl-CoA + NADH <-> Hexanoyl-CoA (n-C6:0CoA) + NAD+  (cytosol)
   Genes: k141_33_154

3. Acyl-CoA dehydrogenase (octanoyl-CoA), EC 1.3.99.3
   NAD+ + Octanoyl-CoA (n-C8:0CoA) <-> H+ + NADH + Trans-Oct-2-enoyl-CoA  (cytosol)
   Genes: k141_33_154

4. Fatty acid  CoA ligase  tetradecanoate
   ATP + CoA + Tetradecanoate (n-C14:0) -> AMP + Diphosphate + Tetradecanoyl-CoA (n-C14:0CoA)  (cytosol)
   Genes: k141_0_140 or k141_11_28 or k141_43_121 or k141_52_32 or k141_57_73

5. Acyl-CoA dehydrogenase (tetradecanoyl-CoA), EC 1.3.99.3
   NAD+ + Tetradecanoyl-CoA (n-C14:0CoA) <-> H+ + NADH + Trans-Tetradec-2-enoyl-CoA  (cytosol)
   Genes: k141_33_154

Genes: k141_33_154, k141_0_140, k141_11_28, k141_43_121, k141_52_32, k141_57_73

Subsystem: Fatty Acid Degradation